Gut microbiome atlas model msp_0215: Glycolysis / Gluconeogenesis
Organism: Dialister sp. Marseille-P5638 & CAG:357 (metagenomic species pangenome msp_0215)
19 reactions.
The model file names no subsystems; reactions are grouped by the subsystem or pathway that their identifiers have in BiGG, VMH, KEGG or MetaCyc, so a group may be only a fragment of its pathway.

reaction | equation | compartment | EC | gene rule | PMID
GTP:oxaloacetate carboxy-lyase (transphosphorylating) | Oxaloacetate + GTP + H+ -> CO2 + GDP + Phosphoenolpyruvate | cytosol | 4.1.1.32 | - | -
ATP:pyruvate O2-phosphotransferase | ADP + Phosphoenolpyruvate -> ATP + Pyruvate | cytosol | 2.7.1.40 | - | -
pyruvate:thiamin diphosphate acetaldehydetransferase | Pyruvate + TPP + H+ -> CO2 + 2-Hydroxyethyl-ThPP | cytosol | 1.2.4.1, 2.2.1.6, 4.1.1.1 | - | -
(S)-Lactate:NAD+ oxidoreductase | NADH + Pyruvate + H+ -> NAD + L-Lactate | cytosol | 1.1.1.27 | - | -
pyruvate:ferredoxin 2-oxidoreductase (CoA-acetylating) | CoA + Pyruvate + 2 Oxidizedferredoxin -> CO2 + Acetyl-CoA + 2 H+ + 2 Reducedferredoxin | cytosol | 1.2.7.1 | - | -
2-Phospho-D-glycerate hydro-lyase | 2-Phospho-D-glycerate <-> H2O + Phosphoenolpyruvate | cytosol | 4.2.1.11 | - | -
ITP:oxaloacetate carboxy-lyase (transphosphorylating) | Oxaloacetate + H+ + ITP -> CO2 + Phosphoenolpyruvate + IDP | cytosol | 4.1.1.32 | - | -
Ethanol:NAD+ oxidoreductase | NAD + Ethanol <-> NADH + H+ + Acetaldehyde | cytosol | 1.1.1.1, 1.1.1.71 | - | -
Acetaldehyde:NAD+ oxidoreductase | H2O + NAD + Acetaldehyde -> NADH + Acetate + 2 H+ | cytosol | 1.2.1.3, 1.2.1.5 | - | -
Acetaldehyde:NADP+ oxidoreductase | H2O + NADP + Acetaldehyde -> NADPH + Acetate + 2 H+ | cytosol | 1.2.1.3, 1.2.1.5, 1.2.1.4 | - | -
alpha-D-Glucose 1-phosphate 1,6-phosphomutase | Glucose-1-phosphate <-> D-glucose-6-phosphate | cytosol | 5.4.2.2, 5.4.2.5 | - | -
alpha-D-Glucose 6-phosphate ketol-isomerase | D-glucose-6-phosphate <-> beta-D-Glucose 6-phosphate | cytosol | 5.1.3.15, 5.3.1.9 | - | -
beta-D-Glucose 6-phosphate ketol-isomerase | beta-D-Glucose 6-phosphate <-> D-fructose-6-phosphate | cytosol | 5.3.1.9 | - | -
D-Glyceraldehyde-3-phosphate ketol-isomerase | Glyceraldehyde3-phosphate <-> Glycerone-phosphate | cytosol | 5.3.1.1 | - | -
D-Glyceraldehyde-3-phosphate:NAD+ oxidoreductase(phosphorylating) | NAD + Phosphate + Glyceraldehyde3-phosphate <-> NADH + 1,3-Bisphospho-D-glycerate | cytosol | 1.2.1.12, 1.2.1.13, 1.2.1.59 | - | -
ATP:3-phospho-D-glycerate 1-phosphotransferase | ADP + 1,3-Bisphospho-D-glycerate -> ATP + H+ + 3-Phosphoglycerate | cytosol | 2.7.2.3 | - | -
2-Phospho-D-glycerate 2,3-phosphomutase | 2-Phospho-D-glycerate <-> 3-Phosphoglycerate | cytosol | 5.4.2.1, 5.4.2.4 | - | -
Arbutin 6-phosphate glucohydrolase | H2O + Arbutin-6P -> Quinol + beta-D-Glucose 6-phosphate | cytosol | 3.2.1.86 | - | -
Salicin 6-phosphate glucohydrolase | H2O + Salicin-6P -> beta-D-Glucose 6-phosphate + Saligenin | cytosol | 3.2.1.86 | - | -